4 hydroxyphenylacetate catabolism in Kocuria palustris MU14 1
Subsystem of EMBL GEMs Kocuria palustris MU14 1, a genome-scale metabolic model of Kocuria palustris MU14 1. It holds 6 reactions and 4 genes.
The model file names no subsystems; reactions are grouped by the subsystem or pathway that their identifiers have in BiGG, VMH, KEGG or MetaCyc, so a group may be only a fragment of its pathway.

reaction | equation | compartment | EC | gene rule | PMID
4 hydroxyphenylacetate 3 monooxygenase FADH2 | Flavin adenine dinucleotide reduced + O2 + 4-Hydroxyphenylacetate => Flavin adenine dinucleotide oxidized + H2O + 3-4-Dihydroxyphenylacetate | cytosol | 1.14.14.9 | WP_082330972.1 | -
3 4 dihydroxyphenylacetate 2 3 dioxygenase | O2 + 3-4-Dihydroxyphenylacetate => H+ + 2-Hydroxy-5-carboxymethylmuconate-Semialdehyde | cytosol | 1.13.11.15 | - | -
4 hydroxyphenylacetate 3 monooxygenase nadh | H+ + Nicotinamide adenine dinucleotide - reduced + O2 + 4-Hydroxyphenylacetate => H2O + Nicotinamide adenine dinucleotide + 3-4-Dihydroxyphenylacetate | cytosol | 1.14.14.9 | WP_006215677.1 or WP_053447643.1 or WP_082330972.1 | -
5 carboxy 2 oxohept 3 enedioate decarboxylation | H+ + 5-Carboxy-2-oxohept-3-enedioate => CO2 + 2-Hydroxyhepta-2-4-dienedioate | cytosol | - | JOE55_RS11850 | -
2hh24dd hydratase | H2O + 2-Hydroxyhepta-2-4-dienedioate => 4-Hydroxy-2-ketopimelate | cytosol | - | - | -
4h2kpi Lyase | 4-Hydroxy-2-ketopimelate => Pyruvate + Succinic semialdehyde | cytosol | 4.1.2.52 | - | -

Genes: WP_082330972.1, WP_006215677.1, WP_053447643.1, JOE55_RS11850